# Phosphatidylcholine Biosynthesis PC(20:0/18:4(6Z,9Z,12Z,15Z)) (SMP0014574, PW015445)

Organism: Homo sapiens
Category: Metabolic

## Description
Phosphatidylcholines (PC) are a class of phospholipids that incorporate a phosphocholine headgroup into a diacylglycerol backbone. They are the most abundant phospholipid in eukaryotic cell membranes and has both structural and signalling roles. In eukaryotes, there exist two phosphatidylcholine biosynthesis pathways: the Kennedy pathway and the methylation pathway. The Kennedy pathway begins with the direct phosphorylation of free choline into phosphocholine followed by conversion into CDP-choline and subsequently phosphatidylcholine. It is the major synthesis route in animals. The methylation pathway involves the 3 successive methylations of phosphatidylethanolamine to form phosphatidylcholine. The first reaction of the Kennedy pathway involves the cytosol-localized enzyme choline/ethanolamine kinase catalyzing the conversion of choline into phosphocholine. Second, choline-phosphate cytidylyltransferase, localized to the endoplasmic reticulum membrane, catalyzes the conversion of phosphocholine to CDP-choline. Last, choline/ethanolaminephosphotransferase catalyzes phosphatidylcholine biosynthesis from CDP-choline. It requires either magnesium or manganese ions as cofactors. A parallel Kennedy pathway forms phosphatidylethanolamine from ethanolamine - the only difference being a different enzyme, ethanolamine-phosphate cytidylyltransferase, catalyzing the second step. Phosphatidylethanolamine is also synthesized from phosphatidylserine in the mitochondrial membrane by phosphatidylserine decarboxylase. Phosphatidylethanolamine funnels into the methylation pathway in which phosphatidylethanolamine N-methyltransferase (PEMT) then catalyzes three sequential N-methylation steps to convert phosphatidylethanolamine to phosphatidylcholine. PEMT uses S-adenosyl-L-methionine as a methyl donor.

## Reactions and transport
1. PS(20:0/18:4(6Z,9Z,12Z,15Z)) => PE(20:0/18:4(6Z,9Z,12Z,15Z)) + Carbon dioxide; catalyst: Phosphatidylserine decarboxylase proenzyme (PISD)
2. PE(20:0/18:4(6Z,9Z,12Z,15Z)) + S-Adenosylmethionine => S-Adenosylhomocysteine + PE-NMe(20:0/18:4(6Z,9Z,12Z,15Z)); catalyst: Phosphatidylethanolamine N-methyltransferase (PEMT)
3. PE-NMe(20:0/18:4(6Z,9Z,12Z,15Z)) + S-Adenosylmethionine => S-Adenosylhomocysteine + PE-NMe2(20:0/18:4(6Z,9Z,12Z,15Z)); catalyst: Phosphatidylethanolamine N-methyltransferase (PEMT); EC 2.1.1.71
4. S-Adenosylmethionine + PE-NMe2(20:0/18:4(6Z,9Z,12Z,15Z)) => S-Adenosylhomocysteine + PC(20:0/18:4(6Z,9Z,12Z,15Z)); catalyst: Phosphatidylethanolamine N-methyltransferase (PEMT); EC 2.1.1.71
5. Ethanolamine + Adenosine triphosphate => Adenosine diphosphate + Hydrogen Ion + O-Phosphoethanolamine; catalyst: Choline kinase alpha (CHKA); EC 2.7.1.82
6. Cytidine triphosphate + O-Phosphoethanolamine => CDP-Ethanolamine + Pyrophosphate; catalyst: Ethanolamine-phosphate cytidylyltransferase (PCYT2); EC 2.7.7.14
7. CDP-Ethanolamine + DG(20:0/18:4(6Z,9Z,12Z,15Z)/0:0) => Cytidine monophosphate + PE(20:0/18:4(6Z,9Z,12Z,15Z)); catalyst: Choline/ethanolaminephosphotransferase 1 (CEPT1)
8. Choline + Adenosine triphosphate => Adenosine diphosphate + Phosphorylcholine; catalyst: Choline kinase alpha (CHKA)
9. Cytidine triphosphate + Phosphorylcholine => CDP-Choline + Pyrophosphate; catalyst: Choline-phosphate cytidylyltransferase A (PCYT1A); EC 2.7.7.15
10. DG(20:0/18:4(6Z,9Z,12Z,15Z)/0:0) + CDP-Choline => Cytidine monophosphate + Hydrogen Ion + PC(20:0/18:4(6Z,9Z,12Z,15Z)); catalyst: Choline/ethanolaminephosphotransferase 1 (CEPT1)

## Proteins
Phosphatidylethanolamine N-methyltransferase (PEMT, Q9UBM1); Phosphatidylserine decarboxylase proenzyme (PISD, Q9UG56); Ethanolamine-phosphate cytidylyltransferase (PCYT2, Q99447); Choline/ethanolaminephosphotransferase 1 (CEPT1, Q9Y6K0); Choline kinase alpha (CHKA, P35790); Choline-phosphate cytidylyltransferase A (PCYT1A, P49585)

## Metabolites
Adenosine diphosphate; Adenosine triphosphate; CDP-Choline; CDP-Ethanolamine; Carbon dioxide; Choline; Cytidine monophosphate; Cytidine triphosphate; DG(20:0/18:4(6Z,9Z,12Z,15Z)/0:0); Ethanolamine; Hydrogen Ion; O-Phosphoethanolamine; PC(20:0/18:4(6Z,9Z,12Z,15Z)); PE(20:0/18:4(6Z,9Z,12Z,15Z)); PE-NMe(20:0/18:4(6Z,9Z,12Z,15Z)); PE-NMe2(20:0/18:4(6Z,9Z,12Z,15Z)); PS(20:0/18:4(6Z,9Z,12Z,15Z)); Phosphorylcholine; Pyrophosphate; S-Adenosylhomocysteine; S-Adenosylmethionine

## References
PMID 19915674, PMID 22791820, PMID 10893425, PMID 24387990, PMID 24387991, PMID 7918629, PMID 9083101, PMID 14702039